One subsystem of ModelinRefCondition_orot (SystemsBioinformatics/cbmpy), a genome-scale metabolic model of an organism or community that the file does not name: 35 reactions.
The model file names no subsystems; reactions are grouped by the subsystem or pathway that their identifiers have in BiGG, VMH, KEGG or MetaCyc, so a group may be only a fragment of its pathway.

1. ETOHtpp
   Ethanol [periplasm] <=> Ethanol [cytosol]

2. D-fructose transport in via proton symport (periplasm)
   H+ [periplasm] + D-Fructose [periplasm] => H+ [cytosol] + D-Fructose [cytosol]

3. sucrose ABC transporter (periplasm)
   ATP [cytosol] + H2O [cytosol] + Sucrose [periplasm] => ADP [cytosol] + H+ [cytosol] + Phosphate [cytosol] + Sucrose [cytosol]

4. pyruvate transport via diffusion (periplasm to cytosol)
   H+ [periplasm] + Pyruvate [periplasm] <=> H+ [cytosol] + Pyruvate [cytosol]

5. spermidine transport in via proton symport
   H+ [periplasm] + Spermidine [periplasm] => H+ [cytosol] + Spermidine [cytosol]

6. alpha-ketoglutarate transport via diffusion (periplasm to cytosol)
   H+ [periplasm] + 2-Oxoglutarate [periplasm] <=> H+ [cytosol] + 2-Oxoglutarate [cytosol]

7. Cobalt (Co+2) ABC transporter (periplasm)
   ATP [cytosol] + H2O [cytosol] + Co2+ [periplasm] => ADP [cytosol] + H+ [cytosol] + Phosphate [cytosol] + Co2+ [cytosol]

8. ARGDH
   H2O [cytosol] + L-Arginine [cytosol] + FAD [cytosol] => Ammonium [cytosol] + 5-Guanidino-2-oxopentanoate [cytosol] + FADH2 [extracellular space]

9. Photon transport ext
   Photon [extracellular space] <=> Photon [periplasm]

10. Photon transport pp
   Photon [periplasm] <=> Photon [cytosol]

11. Copper (Cu+2) ABC transporter (periplasm)
   ATP [cytosol] + H2O [cytosol] + Cu2+ [periplasm] => ADP [cytosol] + H+ [cytosol] + Phosphate [cytosol] + Cu2+ [cytosol]

12. Copper (Cu+2) ABC transporter (periplasm), EC 3.6.3, 3.6.3.4
   ATP [cytosol] + H2O [cytosol] + Cu2+ [cytosol] => ADP [cytosol] + H+ [cytosol] + Phosphate [cytosol] + Cu2+ [thylakoid lumen]

13. Active co2 transporter facilitator (tilacoide)
   3 H+ [cytosol] + H2O [cytosol] + NADPH [cytosol] + Plastoquinone [thylakoid lumen] + CO2 [periplasm] => NADP+ [cytosol] + Bicarbonate [cytosol] + 3 H+ [thylakoid lumen] + Plastoquinol [thylakoid lumen]

14. succinate transport via diffusion (periplasm to cytosol)
   H+ [periplasm] + Succinate [periplasm] <=> H+ [cytosol] + Succinate [cytosol]

15. SUCD2pp
   Plastoquinone [periplasm] + FADH2 [extracellular space] => Plastoquinol [periplasm] + FAD [cytosol]

16. glycine transport via ABC system
   ATP [cytosol] + H2O [cytosol] + Glycine [periplasm] => ADP [cytosol] + H+ [cytosol] + Phosphate [cytosol] + Glycine [cytosol]

17. Glucosylglycerol transport via diffusion (extracellular to periplasm)
   2-(beta-D-Glucosyl)-sn-glycerol [extracellular space] <=> 2-(beta-D-Glucosyl)-sn-glycerol [periplasm]

18. Glucosylglycerol ABC transporter (periplasm)
   ATP [cytosol] + H2O [cytosol] + 2-(beta-D-Glucosyl)-sn-glycerol [periplasm] => ADP [cytosol] + H+ [cytosol] + Phosphate [cytosol] + 2-(beta-D-Glucosyl)-sn-glycerol [cytosol]

19. pyruvate transport via diffusion (periplasm to cytosol)
   H+ [periplasm] + Citrate [periplasm] <=> H+ [cytosol] + Citrate [cytosol]

20. SUCD2u
   Plastoquinone [thylakoid lumen] + FADH2 [extracellular space] => Plastoquinol [thylakoid lumen] + FAD [cytosol]

21. Ni (Ni+2) transport via diffusion (extracellular to periplasm)
   nickel [extracellular space] <=> nickel [periplasm]

22. Nickle (Ni+2) ABC transporter (periplasm)
   ATP [cytosol] + H2O [cytosol] + nickel [periplasm] => ADP [cytosol] + H+ [cytosol] + Phosphate [cytosol] + nickel [cytosol]

23. L-serine transport via ABC system (periplasm)
   ATP [cytosol] + H2O [cytosol] + L-Serine [periplasm] => ADP [cytosol] + H+ [cytosol] + Phosphate [cytosol] + L-Serine [cytosol]

24. NDH2_pp
   H+ [cytosol] + NADH [cytosol] + Plastoquinone [periplasm] => NAD+ [cytosol] + Plastoquinol [periplasm]

25. Malate transport via diffusion (periplasm to cytosol)
   H+ [periplasm] + L-Malate [periplasm] <=> H+ [cytosol] + L-Malate [cytosol]

26. Potasium transport via diffusion (extracellular to periplasm)
   potassium [extracellular space] <=> potassium [periplasm]

27. Potasium ireversible transport (periplasm)
   H+ [periplasm] + potassium [periplasm] => H+ [cytosol] + potassium [cytosol]

28. TRAP system glutamate simport (periplasm)
   H+ [periplasm] + L-Glutamate [periplasm] => H+ [cytosol] + L-Glutamate [cytosol]

29. fumarate transport via diffusion (periplasm to cytosol)
   H+ [periplasm] + Fumarate [periplasm] <=> H+ [cytosol] + Fumarate [cytosol]

30. Active co2 transporter facilitator (periplasm)
   3 H+ [cytosol] + H2O [cytosol] + NADPH [cytosol] + Plastoquinone [periplasm] + CO2 [periplasm] => NADP+ [cytosol] + Bicarbonate [cytosol] + 3 H+ [periplasm] + Plastoquinol [periplasm]

31. O2 transport (diffusion), pp
   O2 [periplasm] <=> O2 [cytosol]

32. BiomassPept
   Peptidoglycan subunit of Synechocystis sp. PCC8603 [periplasm] + 0.83 ATP [cytosol] + 0.83 H2O [cytosol] => 0.83 ADP [cytosol] + 0.83 Phosphate [cytosol] + 0.83 H+ [cytosol] + Biomass Peptidoglycan [periplasm]

33. 23DBtex
   butane-2,3-diol [extracellular space] <=> butane-2,3-diol [periplasm]

34. 23DBtpp
   butane-2,3-diol [periplasm] <=> butane-2,3-diol [cytosol]

35. iron (III) transport via ABC system, EC 3.6.3.30
   ATP [cytosol] + H2O [cytosol] + Fe3+ [periplasm] => ADP [cytosol] + H+ [cytosol] + Phosphate [cytosol] + Fe3+ [cytosol]

Subsystem: Transport